A KEGG organism pathway
Organism: Brachybacterium sp. NBEC-018 (Prokaryotes > Bacteria > Actinomycetota > Brachybacterium)
The steps and any description are KEGG's general ones. This genome's genes are matched to them by orthology.
Only part of this genome's gene assignments is listed here.

## Reactions
- Formaldehyde => Formate. Formaldehyde + NAD+ + H2O <=> Formate + NADH + H+ (R00604, EC 1.2.1.46). Catalysed by glutathione-independent formaldehyde dehydrogenase: fdhA (NLU66_07255).
- Chloroacetaldehyde => Chloroacetic acid. Chloroacetaldehyde + NAD+ + H2O <=> Chloroacetic acid + NADH + H+ (R05286, EC 1.2.1.3). Catalysed by aldehyde dehydrogenase (NAD+): NLU66_04445.
- trans-3-Chloro-2-propene-1-ol => trans-3-Chloroallyl aldehyde. trans-3-Chloro-2-propene-1-ol + NAD+ <=> trans-3-Chloroallyl aldehyde + NADH + H+ (R05233, EC 1.1.1.1). Catalysed by alcohol dehydrogenase, propanol-preferring: adhP (NLU66_17170).
- trans-3-Chloroallyl aldehyde => trans-3-Chloroacrylic acid. trans-3-Chloroallyl aldehyde + H2O <=> trans-3-Chloroacrylic acid + 2 H+ (R05237, EC 1.2.1.3). Catalysed by aldehyde dehydrogenase (NAD+): NLU66_04445.
- cis-3-Chloro-2-propene-1-ol => cis-3-Chloroallyl aldehyde. cis-3-Chloro-2-propene-1-ol + NAD+ <=> cis-3-Chloroallyl aldehyde + NADH + H+ (R05234, EC 1.1.1.1). Catalysed by alcohol dehydrogenase, propanol-preferring: adhP.
- cis-3-Chloroallyl aldehyde => cis-3-Chloroacrylic acid. cis-3-Chloroallyl aldehyde + H2O <=> cis-3-Chloroacrylic acid + 2 H+ (R05238, EC 1.2.1.3). Catalysed by aldehyde dehydrogenase (NAD+): NLU66_04445.

This pathway is Chloroalkane and chloroalkene degradation - Brachybacterium sp. NBEC-018.
KEGG pathway brha00625
Class: Metabolism > Xenobiotics biodegradation and metabolism
